Transport, periplasmatic in Escherichia coli O7 K1 str CE10 (part 3 of 6)
Subsystem of AGORA2 Escherichia coli O7 K1 str CE10, a genome-scale metabolic model of Escherichia coli O7 K1 str CE10, version 2.01. It holds 1151 reactions.

376. crotonobetaine diffusion extracellular to periplasm (CTBTtex)
   crotonobetaine [extracellular space] ⇌ crotonobetaine [periplasm]

377. Crotonobetaine transport, periplasmatic (CTBTtpp)
   crotonobetaine [cytosol] → crotonobetaine [periplasm]

378. Cu2+ diffusion extracellular to periplasm (CU2tex)
   Cu2+ [extracellular space] ⇌ Cu2+ [periplasm]

379. Copper transport via ABC system, periplasmatic (Cuabcpp)
   ATP [cytosol] + Cu2+ [periplasm] + H2O [cytosol] → ADP [cytosol] + Cu2+ [cytosol] + H+ [cytosol] + phosphate [cytosol]

380. Copper export via ATPase, periplasmatic (Cut1pp)
   ATP [cytosol] + Cu2+ [cytosol] + H2O [cytosol] → ADP [cytosol] + Cu2+ [periplasm] + H+ [cytosol] + phosphate [cytosol]

381. cerivastatin-M1-glucuronide diffusion extracellular to periplasm (CVM1GLUCtex)
   cerivastatin-M1-glucuronide [extracellular space] ⇌ cerivastatin-M1-glucuronide [periplasm]

382. Glucuronate transport in via proton symport cerivastatin-M1-glucuronide, periplasmatic (CVM1GLUCt2pp)
   cerivastatin-M1-glucuronide [periplasm] + H+ [periplasm] → cerivastatin-M1-glucuronide [cytosol] + H+ [cytosol]

383. cerivastatin-M23-glucuronide diffusion extracellular to periplasm (CVM23GLUCtex)
   cerivastatin-M23-glucuronide [extracellular space] ⇌ cerivastatin-M23-glucuronide [periplasm]

384. Glucuronate transport in via proton symport cerivastatin-M23-glucuronide, periplasmatic (CVM23GLUCt2pp)
   cerivastatin-M23-glucuronide [periplasm] + H+ [periplasm] → cerivastatin-M23-glucuronide [cytosol] + H+ [cytosol]

385. Cyanate diffusion extracellular to periplasm (CYNTtex)
   Cyanate [extracellular space] ⇌ Cyanate [periplasm]

386. Cyanate transport via proton symport, periplasmatic (CYNTt2pp)
   Cyanate [periplasm] + H+ [periplasm] → Cyanate [cytosol] + H+ [cytosol]

387. Cytidine diffusion extracellular to periplasm (CYTDtex)
   Cytidine [extracellular space] ⇌ Cytidine [periplasm]

388. cytidine transport in via proton symport, periplasmatic (CYTDt2pp)
   Cytidine [periplasm] + H+ [periplasm] → Cytidine [cytosol] + H+ [cytosol]

389. Cytidine Transport in via Sodium Symport, periplasmatic (CYTDt4pp)
   Cytidine [periplasm] + Sodium [periplasm] → Cytidine [cytosol] + Sodium [cytosol]

390. Clonazepam diffusion extracellular to periplasm (CZPtex)
   Clonazepam [extracellular space] ⇌ Clonazepam [periplasm]

391. Deaminated Amiodarone Glucuronide (M14) diffusion extracellular to periplasm (DAA_GLCtex)
   Deaminated Amiodarone Glucuronide (M14) [extracellular space] ⇌ Deaminated Amiodarone Glucuronide (M14) [periplasm]

392. Glucuronate transport in via proton symport Deaminated Amiodarone Glucuronide (M14), periplasmatic (DAA_GLCt2pp)
   Deaminated Amiodarone Glucuronide (M14) [periplasm] + H+ [periplasm] → Deaminated Amiodarone Glucuronide (M14) [cytosol] + H+ [cytosol]

393. beta-glucuronidase reaction product export Deaminated Amiodarone (M5), periplasmatic (DAAtepp)
   Deaminated Amiodarone (M5) [cytosol] → Deaminated Amiodarone (M5) [periplasm]

394. Deaminated Amiodarone (M5) diffusion extracellular to periplasm (DAAtex)
   Deaminated Amiodarone (M5) [extracellular space] ⇌ Deaminated Amiodarone (M5) [periplasm]

395. 2-deoxyadenosine diffusion extracellular to periplasm (DAD_2tex)
   2-deoxyadenosine [extracellular space] ⇌ 2-deoxyadenosine [periplasm]

396. deoxyadenosine transport in via proton symport reversible, periplasmatic (DADNt2rpp)
   2-deoxyadenosine [periplasm] + H+ [periplasm] ⇌ 2-deoxyadenosine [cytosol] + H+ [cytosol]

397. Diclofenac Acyl Glucuronide diffusion extracellular to periplasm (DCF_GLCtex)
   Diclofenac Acyl Glucuronide [extracellular space] ⇌ Diclofenac Acyl Glucuronide [periplasm]

398. Glucuronate transport in via proton symport Diclofenac Acyl Glucuronide, periplasmatic (DCF_GLCt2pp)
   Diclofenac Acyl Glucuronide [periplasm] + H+ [periplasm] → Diclofenac Acyl Glucuronide [cytosol] + H+ [cytosol]

399. beta-glucuronidase reaction product export Diclofenac, periplasmatic (DCFtepp)
   Diclofenac [cytosol] → Diclofenac [periplasm]

400. Diclofenac diffusion extracellular to periplasm (DCFtex)
   Diclofenac [extracellular space] ⇌ Diclofenac [periplasm]

401. Deoxycytidine diffusion extracellular to periplasm (DCYTtex)
   Deoxycytidine [extracellular space] ⇌ Deoxycytidine [periplasm]

402. deoxycytidine transport in via proton symport reversible, periplasmatic (DCYTt2rpp)
   Deoxycytidine [periplasm] + H+ [periplasm] ⇌ Deoxycytidine [cytosol] + H+ [cytosol]

403. Di-N-Desethylamiodarone Glucuronide Conjugate (DDEA_Glc)  diffusion extracellular to periplasm (DDEA_GLCtex)
   Di-N-Desethylamiodarone Glucuronide Conjugate (DDEA_Glc) [extracellular space] ⇌ Di-N-Desethylamiodarone Glucuronide Conjugate (DDEA_Glc) [periplasm]

404. Glucuronate transport in via proton symport Di-N-Desethylamiodarone Glucuronide Conjugate (DDEA_Glc), periplasmatic (DDEA_GLCt2pp)
   Di-N-Desethylamiodarone Glucuronide Conjugate (DDEA_Glc) [periplasm] + H+ [periplasm] → Di-N-Desethylamiodarone Glucuronide Conjugate (DDEA_Glc) [cytosol] + H+ [cytosol]

405. beta-glucuronidase reaction product export Di-N-Desethylamiodarone (DDEA), periplasmatic (DDEAtepp)
   Di-N-Desethylamiodarone (DDEA) [cytosol] → Di-N-Desethylamiodarone (DDEA) [periplasm]

406. Di-N-Desethylamiodarone (DDEA)  diffusion extracellular to periplasm (DDEAtex)
   Di-N-Desethylamiodarone (DDEA) [extracellular space] ⇌ Di-N-Desethylamiodarone (DDEA) [periplasm]

407. Desmethylastemozole Glucuronide diffusion extracellular to periplasm (DES_ASTZL_GLCtex)
   Desmethylastemozole Glucuronide [extracellular space] ⇌ Desmethylastemozole Glucuronide [periplasm]

408. Glucuronate transport in via proton symport Desmethylastemozole Glucuronide, periplasmatic (DES_ASTZL_GLCt2pp)
   Desmethylastemozole Glucuronide [periplasm] + H+ [periplasm] → Desmethylastemozole Glucuronide [cytosol] + H+ [cytosol]

409. beta-glucuronidase reaction product export Desmethylastemizole, periplasmatic (DES_ASTZLtepp)
   Desmethylastemizole [cytosol] → Desmethylastemizole [periplasm]

410. Desmethylastemizole diffusion extracellular to periplasm (DES_ASTZLtex)
   Desmethylastemizole [extracellular space] ⇌ Desmethylastemizole [periplasm]

411. Gemcitabine diffusion extracellular to periplasm (DFDCYTDtex)
   Gemcitabine [extracellular space] ⇌ Gemcitabine [periplasm]

412. Cytidine Deaminase (Gemcitabine), periplasmatic (DFDCYTDDepp)
   Gemcitabine + H2O + H+ → 2,2-Difluorodeoxyuridine + Ammonium  (periplasm)

413. 2,2-Difluorodeoxyuridine diffusion extracellular to periplasm (DFDURItex)
   2,2-Difluorodeoxyuridine [extracellular space] ⇌ 2,2-Difluorodeoxyuridine [periplasm]

414. Deoxyguanosine diffusion extracellular to periplasm (DGSNtex)
   Deoxyguanosine [extracellular space] ⇌ Deoxyguanosine [periplasm]

415. deoxyguanosine transport in via proton symport, periplasmatic (DGSNt2pp)
   Deoxyguanosine [periplasm] + H+ [periplasm] → Deoxyguanosine [cytosol] + H+ [cytosol]

416. 5,6-Dihydro-5-fluorouracil diffusion extracellular to periplasm (DH5FURAtex)
   5,6-Dihydro-5-fluorouracil [extracellular space] ⇌ 5,6-Dihydro-5-fluorouracil [periplasm]

417. 5,6-Dihydro 5-Fluoro Uracil Transport via Faciliated Diffusion, periplasmatic (DH5FURAtpp)
   5,6-Dihydro-5-fluorouracil [periplasm] ⇌ 5,6-Dihydro-5-fluorouracil [cytosol]

418. 2,3-dihydroxicinnamic acid diffusion extracellular to periplasm (DHCINNMtex)
   2,3-dihydroxicinnamic acid [extracellular space] ⇌ 2,3-dihydroxicinnamic acid [periplasm]

419. 2,3-dihydroxicinnamic acid transport in via proton symport reversible, periplasmatic (DHCINNMt2rpp)
   2,3-dihydroxicinnamic acid [periplasm] + H+ [periplasm] ⇌ 2,3-dihydroxicinnamic acid [cytosol] + H+ [cytosol]

420. 3-(2,3-Dihydroxyphenyl)propanoate diffusion extracellular to periplasm (DHPPPNtex)
   3-(2,3-Dihydroxyphenyl)propanoate [extracellular space] ⇌ 3-(2,3-Dihydroxyphenyl)propanoate [periplasm]

421. 3-(2,3-Dihydroxyphenyl)propanoate transport in via proton symport reversible, periplasmatic (DHPPPNt2rpp)
   3-(2,3-Dihydroxyphenyl)propanoate [periplasm] + H+ [periplasm] ⇌ 3-(2,3-Dihydroxyphenyl)propanoate [cytosol] + H+ [cytosol]

422. Digoxin 16-Glucuronide diffusion extracellular to periplasm (DIGOXIN_GLCtex)
   Digoxin 16-Glucuronide [extracellular space] ⇌ Digoxin 16-Glucuronide [periplasm]

423. Glucuronate transport in via proton symport Digoxin 16-Glucuronide, periplasmatic (DIGOXIN_GLCt2pp)
   Digoxin 16-Glucuronide [periplasm] + H+ [periplasm] → Digoxin 16-Glucuronide [cytosol] + H+ [cytosol]

424. beta-glucuronidase reaction product export Digoxin, periplasmatic (DIGOXINtepp)
   Digoxin [cytosol] → Digoxin [periplasm]

425. Digoxin diffusion extracellular to periplasm (DIGOXINtex)
   Digoxin [extracellular space] ⇌ Digoxin [periplasm]

426. Deoxyinosine diffusion extracellular to periplasm (DINtex)
   Deoxyinosine [extracellular space] ⇌ Deoxyinosine [periplasm]

427. deoxyinosine transport in via proton symport, periplasmatic (DINSt2pp)
   Deoxyinosine [periplasm] + H+ [periplasm] → Deoxyinosine [cytosol] + H+ [cytosol]

428. Deleobuvir Glucuronide diffusion extracellular to periplasm (DLB_GLCtex)
   Deleobuvir Glucuronide [extracellular space] ⇌ Deleobuvir Glucuronide [periplasm]

429. Glucuronate transport in via proton symport Deleobuvir Glucuronide, periplasmatic (DLB_GLCt2pp)
   Deleobuvir Glucuronide [periplasm] + H+ [periplasm] → Deleobuvir Glucuronide [cytosol] + H+ [cytosol]

430. beta-glucuronidase reaction product export Deleobuvir, periplasmatic (DLBtepp)
   Deleobuvir [cytosol] → Deleobuvir [periplasm]

431. Deleobuvir diffusion extracellular to periplasm (DLBtex)
   Deleobuvir [extracellular space] ⇌ Deleobuvir [periplasm]

432. Dimethylamine diffusion extracellular to periplasm (DMAtex)
   Dimethylamine [extracellular space] ⇌ Dimethylamine [periplasm]

433. Dimethylamine transport via proton symport, reversible, periplasmatic (DMAt2rpp)
   Dimethylamine [periplasm] + H+ [periplasm] ⇌ Dimethylamine [cytosol] + H+ [cytosol]

434. Dimethyl sulfoxide diffusion extracellular to periplasm (DMSOtex)
   Dimethyl sulfoxide [extracellular space] ⇌ Dimethyl sulfoxide [periplasm]

435. Dimethyl sulfide diffusion extracellular to periplasm (DMStex)
   Dimethyl sulfide [extracellular space] ⇌ Dimethyl sulfide [periplasm]

436. beta-glucuronidase reaction product export 5-O-Desmethyl Donepezil, periplasmatic (DNPZ_5DEStepp)
   5-O-Desmethyl Donepezil [cytosol] → 5-O-Desmethyl Donepezil [periplasm]

437. 5-O-Desmethyl Donepezil diffusion extracellular to periplasm (DNPZ_5DEStex)
   5-O-Desmethyl Donepezil [extracellular space] ⇌ 5-O-Desmethyl Donepezil [periplasm]

438. beta-glucuronidase reaction product export 6-O-Desmethyldonepezil, periplasmatic (DNPZ_6DEStepp)
   6-O-Desmethyldonepezil [cytosol] → 6-O-Desmethyldonepezil [periplasm]

439. 6-O-Desmethyldonepezil diffusion extracellular to periplasm (DNPZ_6DEStex)
   6-O-Desmethyldonepezil [extracellular space] ⇌ 6-O-Desmethyldonepezil [periplasm]

440. Donepezil Metabolite M11 diffusion extracellular to periplasm (DNPZ_M11tex)
   Donepezil Metabolite M11 [extracellular space] ⇌ Donepezil Metabolite M11 [periplasm]

441. Glucuronate transport in via proton symport Donepezil Metabolite M11, periplasmatic (DNPZ_M11t2pp)
   Donepezil Metabolite M11 [periplasm] + H+ [periplasm] → Donepezil Metabolite M11 [cytosol] + H+ [cytosol]

442. Donepezil Metabolite M12 diffusion extracellular to periplasm (DNPZ_M12tex)
   Donepezil Metabolite M12 [extracellular space] ⇌ Donepezil Metabolite M12 [periplasm]

443. Glucuronate transport in via proton symport Donepezil Metabolite M12, periplasmatic (DNPZ_M12t2pp)
   Donepezil Metabolite M12 [periplasm] + H+ [periplasm] → Donepezil Metabolite M12 [cytosol] + H+ [cytosol]

444. Donepezil Metabolite M13 diffusion extracellular to periplasm (DNPZ_M13tex)
   Donepezil Metabolite M13 [extracellular space] ⇌ Donepezil Metabolite M13 [periplasm]

445. Glucuronate transport in via proton symport Donepezil Metabolite M13, periplasmatic (DNPZ_M13t2pp)
   Donepezil Metabolite M13 [periplasm] + H+ [periplasm] → Donepezil Metabolite M13 [cytosol] + H+ [cytosol]

446. Donepezil Metabolite M14 diffusion extracellular to periplasm (DNPZ_M14tex)
   Donepezil Metabolite M14 [extracellular space] ⇌ Donepezil Metabolite M14 [periplasm]

447. Glucuronate transport in via proton symport Donepezil Metabolite M14, periplasmatic (DNPZ_M14t2pp)
   Donepezil Metabolite M14 [periplasm] + H+ [periplasm] → Donepezil Metabolite M14 [cytosol] + H+ [cytosol]

448. beta-glucuronidase reaction product export Donepezil Metabolite M9, periplasmatic (DNPZ_M9tepp)
   Donepezil Metabolite M9 [cytosol] → Donepezil Metabolite M9 [periplasm]

449. Donepezil Metabolite M9 diffusion extracellular to periplasm (DNPZ_M9tex)
   Donepezil Metabolite M9 [extracellular space] ⇌ Donepezil Metabolite M9 [periplasm]

450. Etravarine Dihydroxylated Glucuronide diffusion extracellular to periplasm (DOH_ETR_GLCtex)
   Etravarine Dihydroxylated Glucuronide [extracellular space] ⇌ Etravarine Dihydroxylated Glucuronide [periplasm]

451. Glucuronate transport in via proton symport Etravarine Dihydroxylated Glucuronide, periplasmatic (DOH_ETR_GLCt2pp)
   Etravarine Dihydroxylated Glucuronide [periplasm] + H+ [periplasm] → Etravarine Dihydroxylated Glucuronide [cytosol] + H+ [cytosol]

452. beta-glucuronidase reaction product export Etravarine Dihydroxylated (M4  M5  M6), periplasmatic (DOH_ETRtepp)
   Etravarine Dihydroxylated (M4, M5, M6) [cytosol] → Etravarine Dihydroxylated (M4, M5, M6) [periplasm]

453. Etravarine Dihydroxylated (M4, M5, M6) diffusion extracellular to periplasm (DOH_ETRtex)
   Etravarine Dihydroxylated (M4, M5, M6) [extracellular space] ⇌ Etravarine Dihydroxylated (M4, M5, M6) [periplasm]

454. Dihydroxyvoriconazole Glucuronide diffusion extracellular to periplasm (DOH_VCZ_GLCtex)
   Dihydroxyvoriconazole Glucuronide [extracellular space] ⇌ Dihydroxyvoriconazole Glucuronide [periplasm]

455. Glucuronate transport in via proton symport Dihydroxyvoriconazole Glucuronide, periplasmatic (DOH_VCZ_GLCt2pp)
   Dihydroxyvoriconazole Glucuronide [periplasm] + H+ [periplasm] → Dihydroxyvoriconazole Glucuronide [cytosol] + H+ [cytosol]

456. beta-glucuronidase reaction product export Dihydroxyvoriconazole, periplasmatic (DOH_VCZtepp)
   Dihydroxyvoriconazole [cytosol] → Dihydroxyvoriconazole [periplasm]

457. Dihydroxyvoriconazole diffusion extracellular to periplasm (DOH_VCZtex)
   Dihydroxyvoriconazole [extracellular space] ⇌ Dihydroxyvoriconazole [periplasm]

458. 2-deoxy-D-ribose diffusion extracellular to periplasm (DRIBtex)
   2-deoxy-D-ribose [extracellular space] ⇌ 2-deoxy-D-ribose [periplasm]

459. Deoxyribose transport via ABC system, periplasmatic (DRIBabcpp)
   ATP [cytosol] + 2-deoxy-D-ribose [periplasm] + H2O [cytosol] → ADP [cytosol] + 2-deoxy-D-ribose [cytosol] + H+ [cytosol] + phosphate [cytosol]

460. Deoxyuridine diffusion extracellular to periplasm (DURItex)
   Deoxyuridine [extracellular space] ⇌ Deoxyuridine [periplasm]

461. deoxyuridine transport in via proton symport, periplasmatic (DURIt2pp)
   Deoxyuridine [periplasm] + H+ [periplasm] → Deoxyuridine [cytosol] + H+ [cytosol]

462. Dextrorphan O-Glucuronide diffusion extracellular to periplasm (DXO_GLCtex)
   Dextrorphan O-Glucuronide [extracellular space] ⇌ Dextrorphan O-Glucuronide [periplasm]

463. Glucuronate transport in via proton symport Dextrorphan O-Glucuronide, periplasmatic (DXO_GLCt2pp)
   Dextrorphan O-Glucuronide [periplasm] + H+ [periplasm] → Dextrorphan O-Glucuronide [cytosol] + H+ [cytosol]

464. beta-glucuronidase reaction product export Dextrorphan, periplasmatic (DXOtepp)
   Dextrorphan [cytosol] → Dextrorphan [periplasm]

465. Dextrorphan diffusion extracellular to periplasm (DXOtex)
   Dextrorphan [extracellular space] ⇌ Dextrorphan [periplasm]

466. Efavirenz Glucuronide diffusion extracellular to periplasm (EFV_GLCtex)
   Efavirenz Glucuronide [extracellular space] ⇌ Efavirenz Glucuronide [periplasm]

467. Glucuronate transport in via proton symport Efavirenz Glucuronide, periplasmatic (EFV_GLCt2pp)
   Efavirenz Glucuronide [periplasm] + H+ [periplasm] → Efavirenz Glucuronide [cytosol] + H+ [cytosol]

468. beta-glucuronidase reaction product export Efavirenz, periplasmatic (EFVtepp)
   Efavirenz [cytosol] → Efavirenz [periplasm]

469. Efavirenz diffusion extracellular to periplasm (EFVtex)
   Efavirenz [extracellular space] ⇌ Efavirenz [periplasm]

470. Eltrombopag Glucuronide (M2) diffusion extracellular to periplasm (ELTR_GLCtex)
   Eltrombopag Glucuronide (M2) [extracellular space] ⇌ Eltrombopag Glucuronide (M2) [periplasm]

471. Glucuronate transport in via proton symport Eltrombopag Glucuronide (M2), periplasmatic (ELTR_GLCt2pp)
   Eltrombopag Glucuronide (M2) [periplasm] + H+ [periplasm] → Eltrombopag Glucuronide (M2) [cytosol] + H+ [cytosol]

472. Eltrombopag M3 (Glucuronide Conjugate) diffusion extracellular to periplasm (ELTR_M3tex)
   Eltrombopag M3 (Glucuronide Conjugate) [extracellular space] ⇌ Eltrombopag M3 (Glucuronide Conjugate) [periplasm]

473. Glucuronate transport in via proton symport Eltrombopag M3 (Glucuronide Conjugate), periplasmatic (ELTR_M3t2pp)
   Eltrombopag M3 (Glucuronide Conjugate) [periplasm] + H+ [periplasm] → Eltrombopag M3 (Glucuronide Conjugate) [cytosol] + H+ [cytosol]

474. Eltrombopag M4 (Glucuronide Conjugate) diffusion extracellular to periplasm (ELTR_M4tex)
   Eltrombopag M4 (Glucuronide Conjugate) [extracellular space] ⇌ Eltrombopag M4 (Glucuronide Conjugate) [periplasm]

475. Glucuronate transport in via proton symport Eltrombopag M4 (Glucuronide Conjugate), periplasmatic (ELTR_M4t2pp)
   Eltrombopag M4 (Glucuronide Conjugate) [periplasm] + H+ [periplasm] → Eltrombopag M4 (Glucuronide Conjugate) [cytosol] + H+ [cytosol]

476. beta-glucuronidase reaction product export Eltrombopag, periplasmatic (ELTRtepp)
   Eltrombopag [cytosol] → Eltrombopag [periplasm]

477. Eltrombopag diffusion extracellular to periplasm (ELTRtex)
   Eltrombopag [extracellular space] ⇌ Eltrombopag [periplasm]

478. 17beta-estradiol 3-glucosiduronic acid diffusion extracellular to periplasm (ESTRADIOLGLCtex)
   17beta-estradiol 3-glucosiduronic acid [extracellular space] ⇌ 17beta-estradiol 3-glucosiduronic acid [periplasm]

479. Glucuronate transport in via proton symport estradiol-17-glucuronide, periplasmatic (ESTRADIOLGLCt2ipp)
   17beta-estradiol 3-glucosiduronic acid [periplasm] + H+ [periplasm] → 17beta-estradiol 3-glucosiduronic acid [cytosol] + H+ [cytosol]

480. beta-glucuronidase reaction product export estradiol, periplasmatic (ESTRADIOLtepp)
   Estradiol c [cytosol] → Estradiol c [periplasm]

481. estradiol diffusion extracellular to periplasm (ESTRADIOLtex)
   Estradiol c [extracellular space] ⇌ Estradiol c [periplasm]

482. 16-Glucuronide-estriol diffusion extracellular to periplasm (ESTRIOLGLCtex)
   16-Glucuronide-estriol [extracellular space] ⇌ 16-Glucuronide-estriol [periplasm]

483. Glucuronate transport in via proton symport estriol-16-glucuronide, periplasmatic (ESTRIOLGLCt2pp)
   16-Glucuronide-estriol [periplasm] + H+ [periplasm] → 16-Glucuronide-estriol [cytosol] + H+ [cytosol]

484. beta-glucuronidase reaction product export estriol, periplasmatic (ESTRIOLtepp)
   Estriol c [cytosol] → Estriol c [periplasm]

485. estriol diffusion extracellular to periplasm (ESTRIOLtex)
   Estriol c [extracellular space] ⇌ Estriol c [periplasm]

486. estrone 3-glucosiduronic acid diffusion extracellular to periplasm (ESTRONEGLCtex)
   estrone 3-glucosiduronic acid [extracellular space] ⇌ estrone 3-glucosiduronic acid [periplasm]

487. Glucuronate transport in via proton symport Estrone-3-glucuronide, periplasmatic (ESTRONEGLCt2pp)
   estrone 3-glucosiduronic acid [periplasm] + H+ [periplasm] → estrone 3-glucosiduronic acid [cytosol] + H+ [cytosol]

488. estrone diffusion extracellular to periplasm (ESTRONEtex)
   Estrone cytosol [extracellular space] ⇌ Estrone cytosol [periplasm]

489. beta-glucuronidase reaction product export estrone, periplasmatic (ESTRONEtpp)
   Estrone cytosol [cytosol] → Estrone cytosol [periplasm]

490. etha[c] diffusion extracellular to periplasm (ETHAtex)
   Ethanolamine [extracellular space] ⇌ Ethanolamine [periplasm]

491. Ethanolamine transport in via proton symport, periplasmatic (ETHAt2pp)
   Ethanolamine [periplasm] + H+ [periplasm] → Ethanolamine [cytosol] + H+ [cytosol]

492. ethanesulfonate diffusion extracellular to periplasm (ETHSO3tex)
   ethanesulfonate [extracellular space] ⇌ ethanesulfonate [periplasm]

493. ethanesulfonate transport via ABC system, periplasmatic (ETHSO3abcpp)
   ATP [cytosol] + ethanesulfonate [periplasm] + H2O [cytosol] → ADP [cytosol] + ethanesulfonate [cytosol] + H+ [cytosol] + phosphate [cytosol]

494. ethanol diffusion extracellular to periplasm (ETOHtex)
   Ethanol [extracellular space] ⇌ Ethanol [periplasm]

495. ethanol reversible transport via proton symport, periplasmatic (ETOHt2rpp)
   Ethanol [periplasm] + H+ [periplasm] ⇌ Ethanol [cytosol] + H+ [cytosol]

496. Ezetimibe Glucuronide diffusion extracellular to periplasm (EZTMB_GLCtex)
   Ezetimibe Glucuronide [extracellular space] ⇌ Ezetimibe Glucuronide [periplasm]

497. Glucuronate transport in via proton symport Ezetimibe Glucuronide, periplasmatic (EZTMB_GLCt2pp)
   Ezetimibe Glucuronide [periplasm] + H+ [periplasm] → Ezetimibe Glucuronide [cytosol] + H+ [cytosol]

498. beta-glucuronidase reaction product export Ezetimibe, periplasmatic (EZTMBtepp)
   Ezetimibe [cytosol] → Ezetimibe [periplasm]

499. Ezetimibe diffusion extracellular to periplasm (EZTMBtex)
   Ezetimibe [extracellular space] ⇌ Ezetimibe [periplasm]

500. formaldehyde diffusion extracellular to periplasm (FALDtex)
   formaldehyde [extracellular space] ⇌ formaldehyde [periplasm]

501. Free Diffusion, periplasmatic (r1421pp)
   formaldehyde [periplasm] ⇌ formaldehyde [cytosol]

502. 5-Fluorocytosine diffusion extracellular to periplasm (FCSNtex)
   5-Fluorocytosine [extracellular space] ⇌ 5-Fluorocytosine [periplasm]

503. 5-fluorocytosine transport via Faciliated Diffusion, periplasmatic (FCSNtpp)
   5-Fluorocytosine [periplasm] ⇌ 5-Fluorocytosine [cytosol]

504. Fe2+ diffusion extracellular to periplasm (FE2tex)
   Fe2+ [extracellular space] ⇌ Fe2+ [periplasm]

505. iron (II) transport via ABC system, periplasmatic (FE2abcpp)
   ATP [cytosol] + Fe2+ [periplasm] + H2O [cytosol] → ADP [cytosol] + Fe2+ [cytosol] + H+ [cytosol] + phosphate [cytosol]

506. Fe3+ diffusion extracellular to periplasm (FE3tex)
   Fe3+ [extracellular space] ⇌ Fe3+ [periplasm]

507. iron (III) transport via ABC system, periplasmatic (FE3abcpp), EC 3.6.3.30
   ATP [cytosol] + Fe3+ [periplasm] + H2O [cytosol] → ADP [cytosol] + Fe3+ [cytosol] + H+ [cytosol] + phosphate [cytosol]

508. iron III transport, periplasmatic (FE3t4pp)
   Fe3+ [periplasm] → Fe3+ [cytosol]

509. Ferrichrome diffusion extracellular to periplasm (FECRMtex)
   Ferrichrome [extracellular space] ⇌ Ferrichrome [periplasm]

510. Ferrichrome transport via ABC module, periplasmatic (FECRMabcpp), EC 3.6.3.34
   ATP [cytosol] + Ferrichrome [periplasm] + H2O [cytosol] → ADP [cytosol] + Ferrichrome [cytosol] + H+ [cytosol] + phosphate [cytosol]

511. Folate secretion, periplasmatic (FOLtepp)
   Folate [cytosol] → Folate [periplasm]

512. Folate diffusion extracellular to periplasm (FOLtex)
   Folate [extracellular space] ⇌ Folate [periplasm]

513. Formate diffusion extracellular to periplasm (FORtex)
   Formate [extracellular space] ⇌ Formate [periplasm]

514. formate transport in via proton symport, periplasmatic (FORt2rpp)
   Formate [periplasm] + H+ [periplasm] ⇌ Formate [cytosol] + H+ [cytosol]

515. D-Fructuronate diffusion extracellular to periplasm (FRUURtex)
   D-Fructuronate [extracellular space] ⇌ D-Fructuronate [periplasm]

516. D-fructuronate transport via proton symport, reversible, periplasmatic (FRUURt2rpp)
   D-Fructuronate [periplasm] + H+ [periplasm] ⇌ D-Fructuronate [cytosol] + H+ [cytosol]

517. D-Fructose diffusion extracellular to periplasm (FRUtex)
   D-Fructose [extracellular space] ⇌ D-Fructose [periplasm]

518. D-fructose transport via PEP:Pyr PTS, periplasmatic (FRUptspp)
   D-Fructose [periplasm] + Phosphoenolpyruvate [cytosol] → D-Fructose 1-phosphate [cytosol] + Pyruvate [cytosol]

519. L-Fucose 1-phosphate diffusion extracellular to periplasm (FUC1P_Ltex)
   L-Fucose 1-phosphate [extracellular space] ⇌ L-Fucose 1-phosphate [periplasm]

520. Fucose 1-phosphate transport via phosphate antiport, periplasmatic (F1PPtpp)
   L-Fucose 1-phosphate [periplasm] + 2 phosphate [cytosol] ⇌ L-Fucose 1-phosphate [cytosol] + 2 phosphate [periplasm]

521. Fumarate diffusion extracellular to periplasm (FUMtex)
   Fumarate [extracellular space] ⇌ Fumarate [periplasm]

522. Fumarate transport via proton symport (2 H), periplasmatic (FUMt2_2pp)
   Fumarate [periplasm] + 2 H+ [periplasm] → Fumarate [cytosol] + 2 H+ [cytosol]

523. Fumarate transport via diffusion, periplasmatic (FUMtpp)
   Fumarate [cytosol] ⇌ Fumarate [periplasm]

524. fumarate irreversible transport via symport, periplasmatic (FUMt2pp)
   Fumarate [periplasm] + H+ [periplasm] → Fumarate [cytosol] + H+ [cytosol]

525. fluvstatin-glucuronide diffusion extracellular to periplasm (FVSGLUCtex)
   fluvstatin-glucuronide [extracellular space] ⇌ fluvstatin-glucuronide [periplasm]

526. Glucuronate transport in via proton symport fluvstatin-glucuronide, periplasmatic (FVSGLUCt2pp)
   fluvstatin-glucuronide [periplasm] + H+ [periplasm] → fluvstatin-glucuronide [cytosol] + H+ [cytosol]

527. des-isopropyl-dihydro-fluvastatin-tetranor-glucuronide diffusion extracellular to periplasm (FVSTETGLUtex)
   des-isopropyl-dihydro-fluvastatin-tetranor-glucuronide [extracellular space] ⇌ des-isopropyl-dihydro-fluvastatin-tetranor-glucuronide [periplasm]

528. Glucuronate transport in via proton symport des-isopropyl-dihydro-fluvastatin-tetranor-glucuronide, periplasmatic (FVSTETGLUt2pp)
   des-isopropyl-dihydro-fluvastatin-tetranor-glucuronide [periplasm] + H+ [periplasm] → des-isopropyl-dihydro-fluvastatin-tetranor-glucuronide [cytosol] + H+ [cytosol]

529. beta-glucuronidase reaction product export des-isopropyl-dihydro-fluvastatin-tetranor, periplasmatic (FVSTETtepp)
   des-isopropyl-dihydro-fluvastatin-tetranor [cytosol] → des-isopropyl-dihydro-fluvastatin-tetranor [periplasm]

530. des-isopropyl-dihydro-fluvastatin-tetranor diffusion extracellular to periplasm (FVSTETtex)
   des-isopropyl-dihydro-fluvastatin-tetranor [extracellular space] ⇌ des-isopropyl-dihydro-fluvastatin-tetranor [periplasm]

531. beta-glucuronidase reaction product export fluvastatin, periplasmatic (FVStepp)
   fluvastatin [cytosol] → fluvastatin [periplasm]

532. fluvastatin diffusion extracellular to periplasm (FVStex)
   fluvastatin [extracellular space] ⇌ fluvastatin [periplasm]

533. D-Glucose 6-phosphate diffusion extracellular to periplasm (G6Ptex)
   D-Glucose 6-phosphate [extracellular space] ⇌ D-Glucose 6-phosphate [periplasm]

534. Glucose-6-phosphate transport via phosphate antiport, periplasmatic (G6Pt6_2pp)
   D-Glucose 6-phosphate [periplasm] + 2 phosphate [cytosol] → D-Glucose 6-phosphate [cytosol] + 2 phosphate [periplasm]

535. D-Galactonate diffusion extracellular to periplasm (GALCTN_Dtex)
   D-Galactonate [extracellular space] ⇌ D-Galactonate [periplasm]

536. D-galactonate transport via proton symport, reversible, periplasmatic (GALCTNt2rpp)
   D-Galactonate [periplasm] + H+ [periplasm] ⇌ D-Galactonate [cytosol] + H+ [cytosol]

537. D-Galactarate diffusion extracellular to periplasm (GALCT_Dtex)
   D-Galactarate [extracellular space] ⇌ D-Galactarate [periplasm]

538. galactarate transport in via proton symport, periplasmatic (GALACtpp)
   D-Galactarate [periplasm] + H+ [periplasm] ⇌ D-Galactarate [cytosol] + H+ [cytosol]

539. galactitol diffusion extracellular to periplasm (GALTtex)
   galactitol [extracellular space] ⇌ galactitol [periplasm]

540. Galactitol transport via PEP:Pyr PTS, periplasmatic (GALTptspp)
   galactitol [periplasm] + Phosphoenolpyruvate [cytosol] → Galactitol 1-phosphate [cytosol] + Pyruvate [cytosol]

541. galacturonate transport in via proton symport, periplasmatic (GALURt2rpp)
   D-Galacturonate [cytosol] + H+ [cytosol] ⇌ D-Galacturonate [periplasm] + H+ [periplasm]

542. D-Galacturonate diffusion extracellular to periplasm (GALURtex)
   D-Galacturonate [extracellular space] ⇌ D-Galacturonate [periplasm]

543. D-Galactose diffusion extracellular to periplasm (GALtex)
   D-Galactose [extracellular space] ⇌ D-Galactose [periplasm]

544. D-galactose transport via ABC system, periplasmatic (GALabcpp), EC 3.6.3.17
   ATP [cytosol] + D-Galactose [periplasm] + H2O [cytosol] → ADP [cytosol] + D-Galactose [cytosol] + H+ [cytosol] + phosphate [cytosol]

545. Galactose Transport (Uniport), periplasmatic (GALt1rpp)
   D-Galactose [periplasm] ⇌ D-Galactose [cytosol]

546. D-Galactose Transport via Proton Symport, periplasmatic (GALt2_2ipp)
   D-Galactose [periplasm] + 2 H+ [periplasm] → D-Galactose [cytosol] + 2 H+ [cytosol]

547. D-Glucosamine diffusion extracellular to periplasm (GAMtex)
   D-Glucosamine [extracellular space] ⇌ D-Glucosamine [periplasm]

548. D-glucosamine transport via PEP:Pyr PTS, periplasmatic (GAMptspp)
   D-Glucosamine [periplasm] + Phosphoenolpyruvate [cytosol] → D-Glucosamine 6-phosphate [cytosol] + Pyruvate [cytosol]

549. gamma-butyrobetaine transport, periplasmatic (GBBTNtpp)
   gamma-butyrobetaine [cytosol] → gamma-butyrobetaine [periplasm]

550. glucuronide-conjugate of 3-methoxy-acetaminophen diffusion extracellular to periplasm (GLC3MEACPtex)
   glucuronide-conjugate of 3-methoxy-acetaminophen [extracellular space] ⇌ glucuronide-conjugate of 3-methoxy-acetaminophen [periplasm]

551. Glucuronate transport in via proton symport glucuronide-conjugate of 3-methoxy-acetaminophen, periplasmatic (GLC3MEACPt2pp)
   glucuronide-conjugate of 3-methoxy-acetaminophen [periplasm] + H+ [periplasm] → glucuronide-conjugate of 3-methoxy-acetaminophen [cytosol] + H+ [cytosol]

552. D-gluconate diffusion extracellular to periplasm (GLCNtex)
   D-gluconate [extracellular space] ⇌ D-gluconate [periplasm]

553. D-gluconate transport via proton symport, reversible, periplasmatic (GLCNt2rpp)
   D-gluconate [periplasm] + H+ [periplasm] ⇌ D-gluconate [cytosol] + H+ [cytosol]

554. D-glucarate(2-) diffusion extracellular to periplasm (GLCRtex)
   D-glucarate(2-) [extracellular space] ⇌ D-glucarate(2-) [periplasm]

555. glucarate transport in via proton symport, periplasmatic (GLCRt2pp)
   D-glucarate(2-) [periplasm] + H+ [periplasm] ⇌ D-glucarate(2-) [cytosol] + H+ [cytosol]

556. D-glucuronate diffusion extracellular to periplasm (GLCURtex)
   D-glucuronate [extracellular space] ⇌ D-glucuronate [periplasm]

557. glucuronate transport in via proton symport, periplasmatic (GLCURt2rpp)
   D-glucuronate [periplasm] + H+ [periplasm] ⇌ D-glucuronate [cytosol] + H+ [cytosol]

558. D-glucose diffusion extracellular to periplasm (GLC_Dtex)
   D-glucose [extracellular space] ⇌ D-glucose [periplasm]

559. D-glucose transport via ABC system, periplasmatic (GLCabcpp), EC 3.6.3.17
   ATP [cytosol] + D-glucose [periplasm] + H2O [cytosol] → ADP [cytosol] + D-glucose [cytosol] + H+ [cytosol] + phosphate [cytosol]

560. D-glucose transport via PEP:Pyr PTS, periplasmatic (GLCptspp)
   D-glucose [periplasm] + Phosphoenolpyruvate [cytosol] → D-Glucose 6-phosphate [cytosol] + Pyruvate [cytosol]

561. L-glutamine diffusion extracellular to periplasm (GLN_Ltex)
   L-glutamine [extracellular space] ⇌ L-glutamine [periplasm]

562. L-glutamine transport via ABC system, periplasmatic (GLNabcpp), EC 3.6.3.21
   ATP [cytosol] + L-glutamine [periplasm] + H2O [cytosol] → ADP [cytosol] + L-glutamine [cytosol] + H+ [cytosol] + phosphate [cytosol]

563. L-glutamine reversible transport via proton symport, periplasmatic (GLNt2rpp)
   L-glutamine [periplasm] + H+ [periplasm] ⇌ L-glutamine [cytosol] + H+ [cytosol]

564. Galantamine Glucuronide diffusion extracellular to periplasm (GLTMN_GLCtex)
   Galantamine Glucuronide [extracellular space] ⇌ Galantamine Glucuronide [periplasm]

565. Glucuronate transport in via proton symport Galantamine Glucuronide, periplasmatic (GLTMN_GLCt2pp)
   Galantamine Glucuronide [periplasm] + H+ [periplasm] → Galantamine Glucuronide [cytosol] + H+ [cytosol]

566. beta-glucuronidase reaction product export Galantamine, periplasmatic (GLTMNtepp)
   Galantamine [cytosol] → Galantamine [periplasm]

567. Galantamine diffusion extracellular to periplasm (GLTMNtex)
   Galantamine [extracellular space] ⇌ Galantamine [periplasm]

568. L-glutamate diffusion extracellular to periplasm (GLU_Ltex)
   L-glutamate [extracellular space] ⇌ L-glutamate [periplasm]

569. L-glutamate transport via ABC system, periplasmatic (GLUabcpp), EC 3.6.3.21
   ATP [cytosol] + L-glutamate [periplasm] + H2O [cytosol] → ADP [cytosol] + L-glutamate [cytosol] + H+ [cytosol] + phosphate [cytosol]

570. L-glutamate transport in via proton symport, periplasmatic (GLUt2pp)
   L-glutamate [periplasm] + H+ [periplasm] → L-glutamate [cytosol] + H+ [cytosol]

571. Major Facilitator (Mfs) Tcdb:2.A.18.6.3, periplasmatic (r1144pp)
   L-glutamate [periplasm] + Sodium [periplasm] → L-glutamate [cytosol] + Sodium [cytosol]

572. Glycyl-L-asparagine diffusion extracellular to periplasm (GLYASNtex)
   Glycyl-L-asparagine [extracellular space] ⇌ Glycyl-L-asparagine [periplasm]

573. Glycyl-L-asparagine transport via ABC system, periplasmatic (GLYASNabcpp)
   ATP [cytosol] + Glycyl-L-asparagine [periplasm] + H2O [cytosol] → ADP [cytosol] + Glycyl-L-asparagine [cytosol] + H+ [cytosol] + phosphate [cytosol]